Glycerol and Glycerol-3-phosphate Uptake and Utilization in Geobacillus kaustophilus HTA426
Subsystem of Geobacillus_kaustophilus_HTA426_SEED_model (yw595/SEED), a genome-scale metabolic model of Geobacillus kaustophilus HTA426. It holds 6 reactions and 5 genes.

1. ATP:glycerol 3-phosphotransferase, EC 2.7.1.30
   ATP + Glycerol <-> ADP + Glycerol-3-phosphate  (cytosol)
   Genes: peg.209

2. sn-Glycero-3-phosphoethanolamine glycerophosphohydrolase, EC 3.1.4.46
   H2O + Glycerophosphoethanolamine <-> Glycerol-3-phosphate + Aminoethanol  (cytosol)
   Genes: (peg.663) or (peg.998)

3. sn-Glycerol-3-phosphate:NAD+ 2-oxidoreductase, EC 1.1.1.8
   NAD + Glycerol-3-phosphate <-> NADH + H+ + Glycerone-phosphate  (cytosol)
   Genes: peg.1030

4. sn-Glycerol-3-phosphate:(acceptor) 2-oxidoreductase, EC 1.1.99.5
   FAD + Glycerol-3-phosphate <-> Glycerone-phosphate + FADH2  (cytosol)
   Genes: peg.1117

5. sn-Glycerol-3-phosphate:NADP+ 2-oxidoreductase, EC 1.1.1.94
   NADP + Glycerol-3-phosphate <-> NADPH + H+ + Glycerone-phosphate  (cytosol)
   Genes: peg.1030

6. sn-Glycero-3-phosphocholine glycerophosphohydrolase, EC 3.1.4.46
   H2O + Glycerophosphocholine <-> Glycerol-3-phosphate + Choline  (cytosol)
   Genes: (peg.663) or (peg.998)